One subsystem of Model Exported from COBRA Toolbox (duartetorreserick/Genome-scale_metabolic_reconstruction), a genome-scale metabolic model of an organism or community that the file does not name: 7 reactions and 1 gene.
The model file names no subsystems; reactions are grouped by the subsystem or pathway that their identifiers have in BiGG, VMH, KEGG or MetaCyc, so a group may be only a fragment of its pathway.

- a myristoyl-[acp] + NADP+ <=> H+ + NADPH + a (2E)-tetradec-2-enoyl-[acp] in the cytosol. enoyl-[acyl-carrier-protein] reductase (NADPH) (n-C14:0) (EC 1.3.1.10, 1.3.1.39, 2.3.1.85, 2.3.1.86), encoded by G_PHVUL.L001386 [PHVUL.L001386].
- H+ + NADPH + a (2E)-but-2-enoyl-[acp] => NADP+ + a butanoyl-[acp] in the cytosol. Crotonyl-[acyl-carrier protein] reductase (NADP) (EC 1.3.1.10, 1.3.1.39, 2.3.1.85, 2.3.1.86), encoded by G_PHVUL.L001386 [PHVUL.L001386].
- NADP+ + a palmitoyl-[acp] <=> H+ + NADPH + a (2E)-hexadec-2-enoyl-[acp] in the cytosol. enoyl-[acyl-carrier-protein] reductase (NADPH) (n-C16:0) (EC 1.3.1.10, 1.3.1.39, 2.3.1.85, 2.3.1.86), encoded by G_PHVUL.L001386 [PHVUL.L001386].
- NADP+ + a decanoyl-[acp] <=> H+ + NADPH + a (2E)-dec-2-enoyl-[acp] in the cytosol. trans-delta2-decenoyl-[acp]reductase (EC 1.3.1.10, 1.3.1.39, 2.3.1.85, 2.3.1.86), encoded by G_PHVUL.L001386 [PHVUL.L001386].
- NADP+ + a hexanoyl-[acp] <=> H+ + NADPH + a (2E)-hex-2-enoyl-[acp] in the cytosol. Hexanoyl-[acyl-carrier protein]:oxoacyl- and enoyl-reducing and (EC 1.3.1.10, 1.3.1.39, 2.3.1.85, 2.3.1.86), encoded by G_PHVUL.L001386 [PHVUL.L001386].
- NADP+ + an octanoyl-[acp] <=> H+ + NADPH + a (2E)-oct-2-enoyl-[acp] in the cytosol. Octanoyl-[acyl-carrier protein]:malonyl-CoA (EC 1.3.1.10, 1.3.1.39, 2.3.1.85, 2.3.1.86), encoded by G_PHVUL.L001386 [PHVUL.L001386].
- NADP+ + a dodecanoyl-[acp] <=> H+ + NADPH + a (2E)-dodec-2-enoyl-[acp] in the cytosol. Dodecanoyl-[acyl-carrier protein]: malonyl-CoA (EC 1.3.1.10, 1.3.1.39, 2.3.1.85, 2.3.1.86), encoded by G_PHVUL.L001386 [PHVUL.L001386].

Subsystem: palmitate biosynthesis I (animals and fungi)